Reactions with no subsystem in an organism or community that the file does not name (part 236 of 494)
Subsystem of ME_matrix_GlcAer_WT (opencobra/cobratoolbox), a genome-scale metabolic model of an organism or community that the file does not name. It holds 61636 reactions.

- 454 H2O + rib_70_elo1_b3730_1_cplx -> 454 EF-G.GDP + 454 EF-Tu.GDP + 35 ala1_tRNA + 10 ala2_tRNA + 24 arg1_tRNA + 24 asn1_tRNA + 29 asp1_tRNA + 4 cysT_tRNA + fmet_tRNA + 18 gln1_tRNA + 2 gln2_tRNA + 26 glu1_tRNA + 44 gly1_tRNA + 2 glyT_tRNA + 3 glyU_tRNA + 908 H+ + 12 hisR_tRNA + 30 ile1_tRNA + 26 leu1_tRNA + 3 leu2_tRNA + 9 leuU_tRNA + 2 leuW_tRNA + 5 leuZ_tRNA + 24 lys1_tRNA + 8 met1_tRNA + 2275 mg2 + 7 phe1_tRNA + 908 Phosphate + 10 pro1_tRNA + 2 pro2_tRNA + proM_tRNA + rib_70_elo2_b3730_1_cplx + 4 ser1_tRNA + ser2_tRNA + ser3_tRNA + 5 serV_tRNA + 15 thr1_tRNA + 7 thr2_tRNA + 5 thr3_tRNA + 3 thrU_tRNA + 3 trpT_tRNA + 11 tyr1_tRNA + 21 val1_tRNA + 5 val2_tRNA + 13 val3_tRNA. tl_elo_b3730_1_rib2, no gene assigned.
- 11830 EF-G.GTP + 910 EF-Tu.GTP.ala1-tRNA + 260 EF-Tu.GTP.ala2-tRNA + 624 EF-Tu.GTP.arg1-tRNA + 624 EF-Tu.GTP.asn1-tRNA + 754 EF-Tu.GTP.asp1-tRNA + 104 EF-Tu.GTP.cysT-tRNA + 468 EF-Tu.GTP.gln1-tRNA + 52 EF-Tu.GTP.gln2-tRNA + 676 EF-Tu.GTP.glu1-tRNA + 1144 EF-Tu.GTP.gly1-tRNA + 52 EF-Tu.GTP.glyT-tRNA + 78 EF-Tu.GTP.glyU-tRNA + 312 EF-Tu.GTP.hisR-tRNA + 780 EF-Tu.GTP.ile1-tRNA + 676 EF-Tu.GTP.leu1-tRNA + 78 EF-Tu.GTP.leu2-tRNA + 234 EF-Tu.GTP.leuU-tRNA + 52 EF-Tu.GTP.leuW-tRNA + 130 EF-Tu.GTP.leuZ-tRNA + 650 EF-Tu.GTP.lys1-tRNA + 208 EF-Tu.GTP.met1-tRNA + 182 EF-Tu.GTP.phe1-tRNA + 260 EF-Tu.GTP.pro1-tRNA + 52 EF-Tu.GTP.pro2-tRNA + 26 EF-Tu.GTP.proM-tRNA + 104 EF-Tu.GTP.ser1-tRNA + 26 EF-Tu.GTP.ser2-tRNA + 26 EF-Tu.GTP.ser3-tRNA + 130 EF-Tu.GTP.serV-tRNA + 390 EF-Tu.GTP.thr1-tRNA + 182 EF-Tu.GTP.thr2-tRNA + 130 EF-Tu.GTP.thr3-tRNA + 78 EF-Tu.GTP.thrU-tRNA + 78 EF-Tu.GTP.trpT-tRNA + 286 EF-Tu.GTP.tyr1-tRNA + 546 EF-Tu.GTP.val1-tRNA + 130 EF-Tu.GTP.val2-tRNA + 338 EF-Tu.GTP.val3-tRNA + 59150 mg2 + rib_ini_b3730_26 -> rib_70_elo1_b3730_26_cplx. tl_elo_b3730_26_rib1, no gene assigned.
- 11804 H2O + rib_70_elo1_b3730_26_cplx -> 11804 EF-G.GDP + 11804 EF-Tu.GDP + 910 ala1_tRNA + 260 ala2_tRNA + 624 arg1_tRNA + 624 asn1_tRNA + 754 asp1_tRNA + 104 cysT_tRNA + 26 fmet_tRNA + 468 gln1_tRNA + 52 gln2_tRNA + 676 glu1_tRNA + 1144 gly1_tRNA + 52 glyT_tRNA + 78 glyU_tRNA + 23608 H+ + 312 hisR_tRNA + 780 ile1_tRNA + 676 leu1_tRNA + 78 leu2_tRNA + 234 leuU_tRNA + 52 leuW_tRNA + 130 leuZ_tRNA + 624 lys1_tRNA + 208 met1_tRNA + 59150 mg2 + 182 phe1_tRNA + 23608 Phosphate + 260 pro1_tRNA + 52 pro2_tRNA + 26 proM_tRNA + rib_70_elo2_b3730_26_cplx + 104 ser1_tRNA + 26 ser2_tRNA + 26 ser3_tRNA + 130 serV_tRNA + 390 thr1_tRNA + 182 thr2_tRNA + 130 thr3_tRNA + 78 thrU_tRNA + 78 trpT_tRNA + 286 tyr1_tRNA + 546 val1_tRNA + 130 val2_tRNA + 338 val3_tRNA. tl_elo_b3730_26_rib2, no gene assigned.
- 138 EF-G.GTP + 13 EF-Tu.GTP.ala1-tRNA + 4 EF-Tu.GTP.ala2-tRNA + 5 EF-Tu.GTP.arg1-tRNA + EF-Tu.GTP.asn1-tRNA + 6 EF-Tu.GTP.asp1-tRNA + 6 EF-Tu.GTP.gln1-tRNA + 2 EF-Tu.GTP.gln2-tRNA + 13 EF-Tu.GTP.glu1-tRNA + 11 EF-Tu.GTP.gly1-tRNA + EF-Tu.GTP.glyU-tRNA + 6 EF-Tu.GTP.hisR-tRNA + 11 EF-Tu.GTP.ile1-tRNA + 8 EF-Tu.GTP.leu1-tRNA + EF-Tu.GTP.leu2-tRNA + 3 EF-Tu.GTP.leuU-tRNA + 8 EF-Tu.GTP.lys1-tRNA + 5 EF-Tu.GTP.met1-tRNA + 2 EF-Tu.GTP.phe1-tRNA + EF-Tu.GTP.pro1-tRNA + 3 EF-Tu.GTP.pro2-tRNA + 4 EF-Tu.GTP.ser2-tRNA + 4 EF-Tu.GTP.serV-tRNA + 4 EF-Tu.GTP.thr1-tRNA + EF-Tu.GTP.thr2-tRNA + EF-Tu.GTP.thr3-tRNA + 4 EF-Tu.GTP.tyr1-tRNA + 5 EF-Tu.GTP.val1-tRNA + 3 EF-Tu.GTP.val2-tRNA + 2 EF-Tu.GTP.val3-tRNA + 690 mg2 + rib_ini_b3731_1 -> rib_70_elo1_b3731_1_cplx. tl_elo_b3731_1_rib1, no gene assigned.
- 137 H2O + rib_70_elo1_b3731_1_cplx -> 137 EF-G.GDP + 137 EF-Tu.GDP + 13 ala1_tRNA + 4 ala2_tRNA + 5 arg1_tRNA + asn1_tRNA + 6 asp1_tRNA + fmet_tRNA + 6 gln1_tRNA + 2 gln2_tRNA + 13 glu1_tRNA + 11 gly1_tRNA + glyU_tRNA + 274 H+ + 6 hisR_tRNA + 11 ile1_tRNA + 8 leu1_tRNA + leu2_tRNA + 3 leuU_tRNA + 8 lys1_tRNA + 4 met1_tRNA + 690 mg2 + 2 phe1_tRNA + 274 Phosphate + pro1_tRNA + 3 pro2_tRNA + rib_70_elo2_b3731_1_cplx + 4 ser2_tRNA + 4 serV_tRNA + 4 thr1_tRNA + thr2_tRNA + thr3_tRNA + 4 tyr1_tRNA + 5 val1_tRNA + 3 val2_tRNA + 2 val3_tRNA. tl_elo_b3731_1_rib2, no gene assigned.
- 552 EF-G.GTP + 52 EF-Tu.GTP.ala1-tRNA + 16 EF-Tu.GTP.ala2-tRNA + 20 EF-Tu.GTP.arg1-tRNA + 4 EF-Tu.GTP.asn1-tRNA + 24 EF-Tu.GTP.asp1-tRNA + 24 EF-Tu.GTP.gln1-tRNA + 8 EF-Tu.GTP.gln2-tRNA + 52 EF-Tu.GTP.glu1-tRNA + 44 EF-Tu.GTP.gly1-tRNA + 4 EF-Tu.GTP.glyU-tRNA + 24 EF-Tu.GTP.hisR-tRNA + 44 EF-Tu.GTP.ile1-tRNA + 32 EF-Tu.GTP.leu1-tRNA + 4 EF-Tu.GTP.leu2-tRNA + 12 EF-Tu.GTP.leuU-tRNA + 32 EF-Tu.GTP.lys1-tRNA + 20 EF-Tu.GTP.met1-tRNA + 8 EF-Tu.GTP.phe1-tRNA + 4 EF-Tu.GTP.pro1-tRNA + 12 EF-Tu.GTP.pro2-tRNA + 16 EF-Tu.GTP.ser2-tRNA + 16 EF-Tu.GTP.serV-tRNA + 16 EF-Tu.GTP.thr1-tRNA + 4 EF-Tu.GTP.thr2-tRNA + 4 EF-Tu.GTP.thr3-tRNA + 16 EF-Tu.GTP.tyr1-tRNA + 20 EF-Tu.GTP.val1-tRNA + 12 EF-Tu.GTP.val2-tRNA + 8 EF-Tu.GTP.val3-tRNA + 2760 mg2 + rib_ini_b3731_4 -> rib_70_elo1_b3731_4_cplx. tl_elo_b3731_4_rib1, no gene assigned.
- 548 H2O + rib_70_elo1_b3731_4_cplx -> 548 EF-G.GDP + 548 EF-Tu.GDP + 52 ala1_tRNA + 16 ala2_tRNA + 20 arg1_tRNA + 4 asn1_tRNA + 24 asp1_tRNA + 4 fmet_tRNA + 24 gln1_tRNA + 8 gln2_tRNA + 52 glu1_tRNA + 44 gly1_tRNA + 4 glyU_tRNA + 1096 H+ + 24 hisR_tRNA + 44 ile1_tRNA + 32 leu1_tRNA + 4 leu2_tRNA + 12 leuU_tRNA + 32 lys1_tRNA + 16 met1_tRNA + 2760 mg2 + 8 phe1_tRNA + 1096 Phosphate + 4 pro1_tRNA + 12 pro2_tRNA + rib_70_elo2_b3731_4_cplx + 16 ser2_tRNA + 16 serV_tRNA + 16 thr1_tRNA + 4 thr2_tRNA + 4 thr3_tRNA + 16 tyr1_tRNA + 20 val1_tRNA + 12 val2_tRNA + 8 val3_tRNA. tl_elo_b3731_4_rib2, no gene assigned.
- 1104 EF-G.GTP + 104 EF-Tu.GTP.ala1-tRNA + 32 EF-Tu.GTP.ala2-tRNA + 40 EF-Tu.GTP.arg1-tRNA + 8 EF-Tu.GTP.asn1-tRNA + 48 EF-Tu.GTP.asp1-tRNA + 48 EF-Tu.GTP.gln1-tRNA + 16 EF-Tu.GTP.gln2-tRNA + 104 EF-Tu.GTP.glu1-tRNA + 88 EF-Tu.GTP.gly1-tRNA + 8 EF-Tu.GTP.glyU-tRNA + 48 EF-Tu.GTP.hisR-tRNA + 88 EF-Tu.GTP.ile1-tRNA + 64 EF-Tu.GTP.leu1-tRNA + 8 EF-Tu.GTP.leu2-tRNA + 24 EF-Tu.GTP.leuU-tRNA + 64 EF-Tu.GTP.lys1-tRNA + 40 EF-Tu.GTP.met1-tRNA + 16 EF-Tu.GTP.phe1-tRNA + 8 EF-Tu.GTP.pro1-tRNA + 24 EF-Tu.GTP.pro2-tRNA + 32 EF-Tu.GTP.ser2-tRNA + 32 EF-Tu.GTP.serV-tRNA + 32 EF-Tu.GTP.thr1-tRNA + 8 EF-Tu.GTP.thr2-tRNA + 8 EF-Tu.GTP.thr3-tRNA + 32 EF-Tu.GTP.tyr1-tRNA + 40 EF-Tu.GTP.val1-tRNA + 24 EF-Tu.GTP.val2-tRNA + 16 EF-Tu.GTP.val3-tRNA + 5520 mg2 + rib_ini_b3731_8 -> rib_70_elo1_b3731_8_cplx. tl_elo_b3731_8_rib1, no gene assigned.
- 1096 H2O + rib_70_elo1_b3731_8_cplx -> 1096 EF-G.GDP + 1096 EF-Tu.GDP + 104 ala1_tRNA + 32 ala2_tRNA + 40 arg1_tRNA + 8 asn1_tRNA + 48 asp1_tRNA + 8 fmet_tRNA + 48 gln1_tRNA + 16 gln2_tRNA + 104 glu1_tRNA + 88 gly1_tRNA + 8 glyU_tRNA + 2192 H+ + 48 hisR_tRNA + 88 ile1_tRNA + 64 leu1_tRNA + 8 leu2_tRNA + 24 leuU_tRNA + 64 lys1_tRNA + 32 met1_tRNA + 5520 mg2 + 16 phe1_tRNA + 2192 Phosphate + 8 pro1_tRNA + 24 pro2_tRNA + rib_70_elo2_b3731_8_cplx + 32 ser2_tRNA + 32 serV_tRNA + 32 thr1_tRNA + 8 thr2_tRNA + 8 thr3_tRNA + 32 tyr1_tRNA + 40 val1_tRNA + 24 val2_tRNA + 16 val3_tRNA. tl_elo_b3731_8_rib2, no gene assigned.
- 5967 EF-G.GTP + 364 EF-Tu.GTP.ala1-tRNA + 78 EF-Tu.GTP.ala2-tRNA + 338 EF-Tu.GTP.arg1-tRNA + 143 EF-Tu.GTP.asn1-tRNA + 351 EF-Tu.GTP.asp1-tRNA + 13 EF-Tu.GTP.cysT-tRNA + 234 EF-Tu.GTP.gln1-tRNA + 26 EF-Tu.GTP.gln2-tRNA + 507 EF-Tu.GTP.glu1-tRNA + 559 EF-Tu.GTP.gly1-tRNA + 26 EF-Tu.GTP.glyT-tRNA + 91 EF-Tu.GTP.hisR-tRNA + 351 EF-Tu.GTP.ile1-tRNA + 455 EF-Tu.GTP.leu1-tRNA + 13 EF-Tu.GTP.leu2-tRNA + 78 EF-Tu.GTP.leuU-tRNA + 260 EF-Tu.GTP.lys1-tRNA + 182 EF-Tu.GTP.met1-tRNA + 182 EF-Tu.GTP.phe1-tRNA + 208 EF-Tu.GTP.pro1-tRNA + 52 EF-Tu.GTP.pro2-tRNA + 182 EF-Tu.GTP.ser1-tRNA + 91 EF-Tu.GTP.ser2-tRNA + 26 EF-Tu.GTP.serT-tRNA + 26 EF-Tu.GTP.serV-tRNA + 234 EF-Tu.GTP.thr1-tRNA + 65 EF-Tu.GTP.thr2-tRNA + 13 EF-Tu.GTP.thr3-tRNA + 13 EF-Tu.GTP.trpT-tRNA + 195 EF-Tu.GTP.tyr1-tRNA + 377 EF-Tu.GTP.val1-tRNA + 78 EF-Tu.GTP.val2-tRNA + 156 EF-Tu.GTP.val3-tRNA + 29835 mg2 + rib_ini_b3732_13 -> rib_70_elo1_b3732_13_cplx. tl_elo_b3732_13_rib1, no gene assigned.
- 5954 H2O + rib_70_elo1_b3732_13_cplx -> 5954 EF-G.GDP + 5954 EF-Tu.GDP + 364 ala1_tRNA + 78 ala2_tRNA + 338 arg1_tRNA + 143 asn1_tRNA + 351 asp1_tRNA + 13 cysT_tRNA + 13 fmet_tRNA + 234 gln1_tRNA + 26 gln2_tRNA + 507 glu1_tRNA + 559 gly1_tRNA + 26 glyT_tRNA + 11908 H+ + 91 hisR_tRNA + 351 ile1_tRNA + 455 leu1_tRNA + 13 leu2_tRNA + 65 leuU_tRNA + 260 lys1_tRNA + 182 met1_tRNA + 29835 mg2 + 182 phe1_tRNA + 11908 Phosphate + 208 pro1_tRNA + 52 pro2_tRNA + rib_70_elo2_b3732_13_cplx + 182 ser1_tRNA + 91 ser2_tRNA + 26 serT_tRNA + 26 serV_tRNA + 234 thr1_tRNA + 65 thr2_tRNA + 13 thr3_tRNA + 13 trpT_tRNA + 195 tyr1_tRNA + 377 val1_tRNA + 78 val2_tRNA + 156 val3_tRNA. tl_elo_b3732_13_rib2, no gene assigned.
- 459 EF-G.GTP + 28 EF-Tu.GTP.ala1-tRNA + 6 EF-Tu.GTP.ala2-tRNA + 26 EF-Tu.GTP.arg1-tRNA + 11 EF-Tu.GTP.asn1-tRNA + 27 EF-Tu.GTP.asp1-tRNA + EF-Tu.GTP.cysT-tRNA + 18 EF-Tu.GTP.gln1-tRNA + 2 EF-Tu.GTP.gln2-tRNA + 39 EF-Tu.GTP.glu1-tRNA + 43 EF-Tu.GTP.gly1-tRNA + 2 EF-Tu.GTP.glyT-tRNA + 7 EF-Tu.GTP.hisR-tRNA + 27 EF-Tu.GTP.ile1-tRNA + 35 EF-Tu.GTP.leu1-tRNA + EF-Tu.GTP.leu2-tRNA + 6 EF-Tu.GTP.leuU-tRNA + 20 EF-Tu.GTP.lys1-tRNA + 14 EF-Tu.GTP.met1-tRNA + 14 EF-Tu.GTP.phe1-tRNA + 16 EF-Tu.GTP.pro1-tRNA + 4 EF-Tu.GTP.pro2-tRNA + 14 EF-Tu.GTP.ser1-tRNA + 7 EF-Tu.GTP.ser2-tRNA + 2 EF-Tu.GTP.serT-tRNA + 2 EF-Tu.GTP.serV-tRNA + 18 EF-Tu.GTP.thr1-tRNA + 5 EF-Tu.GTP.thr2-tRNA + EF-Tu.GTP.thr3-tRNA + EF-Tu.GTP.trpT-tRNA + 15 EF-Tu.GTP.tyr1-tRNA + 29 EF-Tu.GTP.val1-tRNA + 6 EF-Tu.GTP.val2-tRNA + 12 EF-Tu.GTP.val3-tRNA + 2295 mg2 + rib_ini_b3732_1 -> rib_70_elo1_b3732_1_cplx. tl_elo_b3732_1_rib1, no gene assigned.
- 458 H2O + rib_70_elo1_b3732_1_cplx -> 458 EF-G.GDP + 458 EF-Tu.GDP + 28 ala1_tRNA + 6 ala2_tRNA + 26 arg1_tRNA + 11 asn1_tRNA + 27 asp1_tRNA + cysT_tRNA + fmet_tRNA + 18 gln1_tRNA + 2 gln2_tRNA + 39 glu1_tRNA + 43 gly1_tRNA + 2 glyT_tRNA + 916 H+ + 7 hisR_tRNA + 27 ile1_tRNA + 35 leu1_tRNA + leu2_tRNA + 5 leuU_tRNA + 20 lys1_tRNA + 14 met1_tRNA + 2295 mg2 + 14 phe1_tRNA + 916 Phosphate + 16 pro1_tRNA + 4 pro2_tRNA + rib_70_elo2_b3732_1_cplx + 14 ser1_tRNA + 7 ser2_tRNA + 2 serT_tRNA + 2 serV_tRNA + 18 thr1_tRNA + 5 thr2_tRNA + thr3_tRNA + trpT_tRNA + 15 tyr1_tRNA + 29 val1_tRNA + 6 val2_tRNA + 12 val3_tRNA. tl_elo_b3732_1_rib2, no gene assigned.
- 12393 EF-G.GTP + 756 EF-Tu.GTP.ala1-tRNA + 162 EF-Tu.GTP.ala2-tRNA + 702 EF-Tu.GTP.arg1-tRNA + 297 EF-Tu.GTP.asn1-tRNA + 729 EF-Tu.GTP.asp1-tRNA + 27 EF-Tu.GTP.cysT-tRNA + 486 EF-Tu.GTP.gln1-tRNA + 54 EF-Tu.GTP.gln2-tRNA + 1053 EF-Tu.GTP.glu1-tRNA + 1161 EF-Tu.GTP.gly1-tRNA + 54 EF-Tu.GTP.glyT-tRNA + 189 EF-Tu.GTP.hisR-tRNA + 729 EF-Tu.GTP.ile1-tRNA + 945 EF-Tu.GTP.leu1-tRNA + 27 EF-Tu.GTP.leu2-tRNA + 162 EF-Tu.GTP.leuU-tRNA + 540 EF-Tu.GTP.lys1-tRNA + 378 EF-Tu.GTP.met1-tRNA + 378 EF-Tu.GTP.phe1-tRNA + 432 EF-Tu.GTP.pro1-tRNA + 108 EF-Tu.GTP.pro2-tRNA + 378 EF-Tu.GTP.ser1-tRNA + 189 EF-Tu.GTP.ser2-tRNA + 54 EF-Tu.GTP.serT-tRNA + 54 EF-Tu.GTP.serV-tRNA + 486 EF-Tu.GTP.thr1-tRNA + 135 EF-Tu.GTP.thr2-tRNA + 27 EF-Tu.GTP.thr3-tRNA + 27 EF-Tu.GTP.trpT-tRNA + 405 EF-Tu.GTP.tyr1-tRNA + 783 EF-Tu.GTP.val1-tRNA + 162 EF-Tu.GTP.val2-tRNA + 324 EF-Tu.GTP.val3-tRNA + 61965 mg2 + rib_ini_b3732_27 -> rib_70_elo1_b3732_27_cplx. tl_elo_b3732_27_rib1, no gene assigned.
- 12366 H2O + rib_70_elo1_b3732_27_cplx -> 12366 EF-G.GDP + 12366 EF-Tu.GDP + 756 ala1_tRNA + 162 ala2_tRNA + 702 arg1_tRNA + 297 asn1_tRNA + 729 asp1_tRNA + 27 cysT_tRNA + 27 fmet_tRNA + 486 gln1_tRNA + 54 gln2_tRNA + 1053 glu1_tRNA + 1161 gly1_tRNA + 54 glyT_tRNA + 24732 H+ + 189 hisR_tRNA + 729 ile1_tRNA + 945 leu1_tRNA + 27 leu2_tRNA + 135 leuU_tRNA + 540 lys1_tRNA + 378 met1_tRNA + 61965 mg2 + 378 phe1_tRNA + 24732 Phosphate + 432 pro1_tRNA + 108 pro2_tRNA + rib_70_elo2_b3732_27_cplx + 378 ser1_tRNA + 189 ser2_tRNA + 54 serT_tRNA + 54 serV_tRNA + 486 thr1_tRNA + 135 thr2_tRNA + 27 thr3_tRNA + 27 trpT_tRNA + 405 tyr1_tRNA + 783 val1_tRNA + 162 val2_tRNA + 324 val3_tRNA. tl_elo_b3732_27_rib2, no gene assigned.
- 4576 EF-G.GTP + 240 EF-Tu.GTP.ala1-tRNA + 192 EF-Tu.GTP.ala2-tRNA + 208 EF-Tu.GTP.arg1-tRNA + 192 EF-Tu.GTP.asn1-tRNA + 272 EF-Tu.GTP.asp1-tRNA + 32 EF-Tu.GTP.cysT-tRNA + 192 EF-Tu.GTP.gln1-tRNA + 32 EF-Tu.GTP.gln2-tRNA + 240 EF-Tu.GTP.glu1-tRNA + 288 EF-Tu.GTP.gly1-tRNA + 32 EF-Tu.GTP.glyU-tRNA + 64 EF-Tu.GTP.hisR-tRNA + 192 EF-Tu.GTP.ile1-tRNA + 16 EF-Tu.GTP.ile2-tRNA + 304 EF-Tu.GTP.leu1-tRNA + 80 EF-Tu.GTP.leu2-tRNA + 64 EF-Tu.GTP.leuU-tRNA + 16 EF-Tu.GTP.leuZ-tRNA + 368 EF-Tu.GTP.lys1-tRNA + 192 EF-Tu.GTP.met1-tRNA + 64 EF-Tu.GTP.phe1-tRNA + 80 EF-Tu.GTP.pro1-tRNA + 48 EF-Tu.GTP.pro2-tRNA + 16 EF-Tu.GTP.proL-tRNA + 80 EF-Tu.GTP.ser1-tRNA + 32 EF-Tu.GTP.ser2-tRNA + 80 EF-Tu.GTP.ser3-tRNA + 16 EF-Tu.GTP.serT-tRNA + 128 EF-Tu.GTP.serV-tRNA + 160 EF-Tu.GTP.thr1-tRNA + 32 EF-Tu.GTP.thr2-tRNA + 16 EF-Tu.GTP.thr3-tRNA + 32 EF-Tu.GTP.trpT-tRNA + 176 EF-Tu.GTP.tyr1-tRNA + 176 EF-Tu.GTP.val1-tRNA + 96 EF-Tu.GTP.val2-tRNA + 128 EF-Tu.GTP.val3-tRNA + 22880 mg2 + rib_ini_b3733_16 -> rib_70_elo1_b3733_16_cplx. tl_elo_b3733_16_rib1, no gene assigned.
- 4560 H2O + rib_70_elo1_b3733_16_cplx -> 4560 EF-G.GDP + 4560 EF-Tu.GDP + 240 ala1_tRNA + 192 ala2_tRNA + 208 arg1_tRNA + 192 asn1_tRNA + 272 asp1_tRNA + 32 cysT_tRNA + 16 fmet_tRNA + 192 gln1_tRNA + 32 gln2_tRNA + 240 glu1_tRNA + 288 gly1_tRNA + 32 glyU_tRNA + 9120 H+ + 64 hisR_tRNA + 192 ile1_tRNA + 16 ile2_tRNA + 304 leu1_tRNA + 80 leu2_tRNA + 64 leuU_tRNA + 16 leuZ_tRNA + 368 lys1_tRNA + 192 met1_tRNA + 22880 mg2 + 64 phe1_tRNA + 9120 Phosphate + 80 pro1_tRNA + 48 pro2_tRNA + 16 proL_tRNA + rib_70_elo2_b3733_16_cplx + 80 ser1_tRNA + 32 ser2_tRNA + 80 ser3_tRNA + 16 serT_tRNA + 128 serV_tRNA + 160 thr1_tRNA + 32 thr2_tRNA + 16 thr3_tRNA + 32 trpT_tRNA + 176 tyr1_tRNA + 176 val1_tRNA + 96 val2_tRNA + 112 val3_tRNA. tl_elo_b3733_16_rib2, no gene assigned.
- 286 EF-G.GTP + 15 EF-Tu.GTP.ala1-tRNA + 12 EF-Tu.GTP.ala2-tRNA + 13 EF-Tu.GTP.arg1-tRNA + 12 EF-Tu.GTP.asn1-tRNA + 17 EF-Tu.GTP.asp1-tRNA + 2 EF-Tu.GTP.cysT-tRNA + 12 EF-Tu.GTP.gln1-tRNA + 2 EF-Tu.GTP.gln2-tRNA + 15 EF-Tu.GTP.glu1-tRNA + 18 EF-Tu.GTP.gly1-tRNA + 2 EF-Tu.GTP.glyU-tRNA + 4 EF-Tu.GTP.hisR-tRNA + 12 EF-Tu.GTP.ile1-tRNA + EF-Tu.GTP.ile2-tRNA + 19 EF-Tu.GTP.leu1-tRNA + 5 EF-Tu.GTP.leu2-tRNA + 4 EF-Tu.GTP.leuU-tRNA + EF-Tu.GTP.leuZ-tRNA + 23 EF-Tu.GTP.lys1-tRNA + 12 EF-Tu.GTP.met1-tRNA + 4 EF-Tu.GTP.phe1-tRNA + 5 EF-Tu.GTP.pro1-tRNA + 3 EF-Tu.GTP.pro2-tRNA + EF-Tu.GTP.proL-tRNA + 5 EF-Tu.GTP.ser1-tRNA + 2 EF-Tu.GTP.ser2-tRNA + 5 EF-Tu.GTP.ser3-tRNA + EF-Tu.GTP.serT-tRNA + 8 EF-Tu.GTP.serV-tRNA + 10 EF-Tu.GTP.thr1-tRNA + 2 EF-Tu.GTP.thr2-tRNA + EF-Tu.GTP.thr3-tRNA + 2 EF-Tu.GTP.trpT-tRNA + 11 EF-Tu.GTP.tyr1-tRNA + 11 EF-Tu.GTP.val1-tRNA + 6 EF-Tu.GTP.val2-tRNA + 8 EF-Tu.GTP.val3-tRNA + 1430 mg2 + rib_ini_b3733_1 -> rib_70_elo1_b3733_1_cplx. tl_elo_b3733_1_rib1, no gene assigned.
- 285 H2O + rib_70_elo1_b3733_1_cplx -> 285 EF-G.GDP + 285 EF-Tu.GDP + 15 ala1_tRNA + 12 ala2_tRNA + 13 arg1_tRNA + 12 asn1_tRNA + 17 asp1_tRNA + 2 cysT_tRNA + fmet_tRNA + 12 gln1_tRNA + 2 gln2_tRNA + 15 glu1_tRNA + 18 gly1_tRNA + 2 glyU_tRNA + 570 H+ + 4 hisR_tRNA + 12 ile1_tRNA + ile2_tRNA + 19 leu1_tRNA + 5 leu2_tRNA + 4 leuU_tRNA + leuZ_tRNA + 23 lys1_tRNA + 12 met1_tRNA + 1430 mg2 + 4 phe1_tRNA + 570 Phosphate + 5 pro1_tRNA + 3 pro2_tRNA + proL_tRNA + rib_70_elo2_b3733_1_cplx + 5 ser1_tRNA + 2 ser2_tRNA + 5 ser3_tRNA + serT_tRNA + 8 serV_tRNA + 10 thr1_tRNA + 2 thr2_tRNA + thr3_tRNA + 2 trpT_tRNA + 11 tyr1_tRNA + 11 val1_tRNA + 6 val2_tRNA + 7 val3_tRNA. tl_elo_b3733_1_rib2, no gene assigned.
- 2288 EF-G.GTP + 120 EF-Tu.GTP.ala1-tRNA + 96 EF-Tu.GTP.ala2-tRNA + 104 EF-Tu.GTP.arg1-tRNA + 96 EF-Tu.GTP.asn1-tRNA + 136 EF-Tu.GTP.asp1-tRNA + 16 EF-Tu.GTP.cysT-tRNA + 96 EF-Tu.GTP.gln1-tRNA + 16 EF-Tu.GTP.gln2-tRNA + 120 EF-Tu.GTP.glu1-tRNA + 144 EF-Tu.GTP.gly1-tRNA + 16 EF-Tu.GTP.glyU-tRNA + 32 EF-Tu.GTP.hisR-tRNA + 96 EF-Tu.GTP.ile1-tRNA + 8 EF-Tu.GTP.ile2-tRNA + 152 EF-Tu.GTP.leu1-tRNA + 40 EF-Tu.GTP.leu2-tRNA + 32 EF-Tu.GTP.leuU-tRNA + 8 EF-Tu.GTP.leuZ-tRNA + 184 EF-Tu.GTP.lys1-tRNA + 96 EF-Tu.GTP.met1-tRNA + 32 EF-Tu.GTP.phe1-tRNA + 40 EF-Tu.GTP.pro1-tRNA + 24 EF-Tu.GTP.pro2-tRNA + 8 EF-Tu.GTP.proL-tRNA + 40 EF-Tu.GTP.ser1-tRNA + 16 EF-Tu.GTP.ser2-tRNA + 40 EF-Tu.GTP.ser3-tRNA + 8 EF-Tu.GTP.serT-tRNA + 64 EF-Tu.GTP.serV-tRNA + 80 EF-Tu.GTP.thr1-tRNA + 16 EF-Tu.GTP.thr2-tRNA + 8 EF-Tu.GTP.thr3-tRNA + 16 EF-Tu.GTP.trpT-tRNA + 88 EF-Tu.GTP.tyr1-tRNA + 88 EF-Tu.GTP.val1-tRNA + 48 EF-Tu.GTP.val2-tRNA + 64 EF-Tu.GTP.val3-tRNA + 11440 mg2 + rib_ini_b3733_8 -> rib_70_elo1_b3733_8_cplx. tl_elo_b3733_8_rib1, no gene assigned.
- 2280 H2O + rib_70_elo1_b3733_8_cplx -> 2280 EF-G.GDP + 2280 EF-Tu.GDP + 120 ala1_tRNA + 96 ala2_tRNA + 104 arg1_tRNA + 96 asn1_tRNA + 136 asp1_tRNA + 16 cysT_tRNA + 8 fmet_tRNA + 96 gln1_tRNA + 16 gln2_tRNA + 120 glu1_tRNA + 144 gly1_tRNA + 16 glyU_tRNA + 4560 H+ + 32 hisR_tRNA + 96 ile1_tRNA + 8 ile2_tRNA + 152 leu1_tRNA + 40 leu2_tRNA + 32 leuU_tRNA + 8 leuZ_tRNA + 184 lys1_tRNA + 96 met1_tRNA + 11440 mg2 + 32 phe1_tRNA + 4560 Phosphate + 40 pro1_tRNA + 24 pro2_tRNA + 8 proL_tRNA + rib_70_elo2_b3733_8_cplx + 40 ser1_tRNA + 16 ser2_tRNA + 40 ser3_tRNA + 8 serT_tRNA + 64 serV_tRNA + 80 thr1_tRNA + 16 thr2_tRNA + 8 thr3_tRNA + 16 trpT_tRNA + 88 tyr1_tRNA + 88 val1_tRNA + 48 val2_tRNA + 56 val3_tRNA. tl_elo_b3733_8_rib2, no gene assigned.
- 7680 EF-G.GTP + 735 EF-Tu.GTP.ala1-tRNA + 135 EF-Tu.GTP.ala2-tRNA + 435 EF-Tu.GTP.arg1-tRNA + 240 EF-Tu.GTP.asn1-tRNA + 420 EF-Tu.GTP.asp1-tRNA + 60 EF-Tu.GTP.cysT-tRNA + 360 EF-Tu.GTP.gln1-tRNA + 60 EF-Tu.GTP.gln2-tRNA + 465 EF-Tu.GTP.glu1-tRNA + 690 EF-Tu.GTP.gly1-tRNA + 15 EF-Tu.GTP.glyT-tRNA + 15 EF-Tu.GTP.glyU-tRNA + 105 EF-Tu.GTP.hisR-tRNA + 600 EF-Tu.GTP.ile1-tRNA + 555 EF-Tu.GTP.leu1-tRNA + 30 EF-Tu.GTP.leu2-tRNA + 105 EF-Tu.GTP.leuU-tRNA + 360 EF-Tu.GTP.lys1-tRNA + 135 EF-Tu.GTP.met1-tRNA + 210 EF-Tu.GTP.phe1-tRNA + 210 EF-Tu.GTP.pro1-tRNA + 15 EF-Tu.GTP.pro2-tRNA + 45 EF-Tu.GTP.proM-tRNA + 240 EF-Tu.GTP.ser1-tRNA + 165 EF-Tu.GTP.ser2-tRNA + 15 EF-Tu.GTP.ser3-tRNA + 60 EF-Tu.GTP.serV-tRNA + 255 EF-Tu.GTP.thr1-tRNA + 60 EF-Tu.GTP.thr2-tRNA + 30 EF-Tu.GTP.thrU-tRNA + 15 EF-Tu.GTP.trpT-tRNA + 240 EF-Tu.GTP.tyr1-tRNA + 225 EF-Tu.GTP.val1-tRNA + 30 EF-Tu.GTP.val2-tRNA + 345 EF-Tu.GTP.val3-tRNA + 38400 mg2 + rib_ini_b3734_15 -> rib_70_elo1_b3734_15_cplx. tl_elo_b3734_15_rib1, no gene assigned.
- 7665 H2O + rib_70_elo1_b3734_15_cplx -> 7665 EF-G.GDP + 7665 EF-Tu.GDP + 735 ala1_tRNA + 135 ala2_tRNA + 435 arg1_tRNA + 240 asn1_tRNA + 420 asp1_tRNA + 60 cysT_tRNA + 15 fmet_tRNA + 360 gln1_tRNA + 60 gln2_tRNA + 465 glu1_tRNA + 690 gly1_tRNA + 15 glyT_tRNA + 15 glyU_tRNA + 15330 H+ + 105 hisR_tRNA + 600 ile1_tRNA + 555 leu1_tRNA + 30 leu2_tRNA + 105 leuU_tRNA + 360 lys1_tRNA + 135 met1_tRNA + 38400 mg2 + 210 phe1_tRNA + 15330 Phosphate + 210 pro1_tRNA + 15 pro2_tRNA + 45 proM_tRNA + rib_70_elo2_b3734_15_cplx + 240 ser1_tRNA + 165 ser2_tRNA + 15 ser3_tRNA + 60 serV_tRNA + 255 thr1_tRNA + 60 thr2_tRNA + 30 thrU_tRNA + 240 tyr1_tRNA + 225 val1_tRNA + 30 val2_tRNA + 345 val3_tRNA. tl_elo_b3734_15_rib2, no gene assigned.
- 512 EF-G.GTP + 49 EF-Tu.GTP.ala1-tRNA + 9 EF-Tu.GTP.ala2-tRNA + 29 EF-Tu.GTP.arg1-tRNA + 16 EF-Tu.GTP.asn1-tRNA + 28 EF-Tu.GTP.asp1-tRNA + 4 EF-Tu.GTP.cysT-tRNA + 24 EF-Tu.GTP.gln1-tRNA + 4 EF-Tu.GTP.gln2-tRNA + 31 EF-Tu.GTP.glu1-tRNA + 46 EF-Tu.GTP.gly1-tRNA + EF-Tu.GTP.glyT-tRNA + EF-Tu.GTP.glyU-tRNA + 7 EF-Tu.GTP.hisR-tRNA + 40 EF-Tu.GTP.ile1-tRNA + 37 EF-Tu.GTP.leu1-tRNA + 2 EF-Tu.GTP.leu2-tRNA + 7 EF-Tu.GTP.leuU-tRNA + 24 EF-Tu.GTP.lys1-tRNA + 9 EF-Tu.GTP.met1-tRNA + 14 EF-Tu.GTP.phe1-tRNA + 14 EF-Tu.GTP.pro1-tRNA + EF-Tu.GTP.pro2-tRNA + 3 EF-Tu.GTP.proM-tRNA + 16 EF-Tu.GTP.ser1-tRNA + 11 EF-Tu.GTP.ser2-tRNA + EF-Tu.GTP.ser3-tRNA + 4 EF-Tu.GTP.serV-tRNA + 17 EF-Tu.GTP.thr1-tRNA + 4 EF-Tu.GTP.thr2-tRNA + 2 EF-Tu.GTP.thrU-tRNA + EF-Tu.GTP.trpT-tRNA + 16 EF-Tu.GTP.tyr1-tRNA + 15 EF-Tu.GTP.val1-tRNA + 2 EF-Tu.GTP.val2-tRNA + 23 EF-Tu.GTP.val3-tRNA + 2560 mg2 + rib_ini_b3734_1 -> rib_70_elo1_b3734_1_cplx. tl_elo_b3734_1_rib1, no gene assigned.
- 511 H2O + rib_70_elo1_b3734_1_cplx -> 511 EF-G.GDP + 511 EF-Tu.GDP + 49 ala1_tRNA + 9 ala2_tRNA + 29 arg1_tRNA + 16 asn1_tRNA + 28 asp1_tRNA + 4 cysT_tRNA + fmet_tRNA + 24 gln1_tRNA + 4 gln2_tRNA + 31 glu1_tRNA + 46 gly1_tRNA + glyT_tRNA + glyU_tRNA + 1022 H+ + 7 hisR_tRNA + 40 ile1_tRNA + 37 leu1_tRNA + 2 leu2_tRNA + 7 leuU_tRNA + 24 lys1_tRNA + 9 met1_tRNA + 2560 mg2 + 14 phe1_tRNA + 1022 Phosphate + 14 pro1_tRNA + pro2_tRNA + 3 proM_tRNA + rib_70_elo2_b3734_1_cplx + 16 ser1_tRNA + 11 ser2_tRNA + ser3_tRNA + 4 serV_tRNA + 17 thr1_tRNA + 4 thr2_tRNA + 2 thrU_tRNA + 16 tyr1_tRNA + 15 val1_tRNA + 2 val2_tRNA + 23 val3_tRNA. tl_elo_b3734_1_rib2, no gene assigned.
- 15360 EF-G.GTP + 1470 EF-Tu.GTP.ala1-tRNA + 270 EF-Tu.GTP.ala2-tRNA + 870 EF-Tu.GTP.arg1-tRNA + 480 EF-Tu.GTP.asn1-tRNA + 840 EF-Tu.GTP.asp1-tRNA + 120 EF-Tu.GTP.cysT-tRNA + 720 EF-Tu.GTP.gln1-tRNA + 120 EF-Tu.GTP.gln2-tRNA + 930 EF-Tu.GTP.glu1-tRNA + 1380 EF-Tu.GTP.gly1-tRNA + 30 EF-Tu.GTP.glyT-tRNA + 30 EF-Tu.GTP.glyU-tRNA + 210 EF-Tu.GTP.hisR-tRNA + 1200 EF-Tu.GTP.ile1-tRNA + 1110 EF-Tu.GTP.leu1-tRNA + 60 EF-Tu.GTP.leu2-tRNA + 210 EF-Tu.GTP.leuU-tRNA + 720 EF-Tu.GTP.lys1-tRNA + 270 EF-Tu.GTP.met1-tRNA + 420 EF-Tu.GTP.phe1-tRNA + 420 EF-Tu.GTP.pro1-tRNA + 30 EF-Tu.GTP.pro2-tRNA + 90 EF-Tu.GTP.proM-tRNA + 480 EF-Tu.GTP.ser1-tRNA + 330 EF-Tu.GTP.ser2-tRNA + 30 EF-Tu.GTP.ser3-tRNA + 120 EF-Tu.GTP.serV-tRNA + 510 EF-Tu.GTP.thr1-tRNA + 120 EF-Tu.GTP.thr2-tRNA + 60 EF-Tu.GTP.thrU-tRNA + 30 EF-Tu.GTP.trpT-tRNA + 480 EF-Tu.GTP.tyr1-tRNA + 450 EF-Tu.GTP.val1-tRNA + 60 EF-Tu.GTP.val2-tRNA + 690 EF-Tu.GTP.val3-tRNA + 76800 mg2 + rib_ini_b3734_30 -> rib_70_elo1_b3734_30_cplx. tl_elo_b3734_30_rib1, no gene assigned.
- 15330 H2O + rib_70_elo1_b3734_30_cplx -> 15330 EF-G.GDP + 15330 EF-Tu.GDP + 1470 ala1_tRNA + 270 ala2_tRNA + 870 arg1_tRNA + 480 asn1_tRNA + 840 asp1_tRNA + 120 cysT_tRNA + 30 fmet_tRNA + 720 gln1_tRNA + 120 gln2_tRNA + 930 glu1_tRNA + 1380 gly1_tRNA + 30 glyT_tRNA + 30 glyU_tRNA + 30660 H+ + 210 hisR_tRNA + 1200 ile1_tRNA + 1110 leu1_tRNA + 60 leu2_tRNA + 210 leuU_tRNA + 720 lys1_tRNA + 270 met1_tRNA + 76800 mg2 + 420 phe1_tRNA + 30660 Phosphate + 420 pro1_tRNA + 30 pro2_tRNA + 90 proM_tRNA + rib_70_elo2_b3734_30_cplx + 480 ser1_tRNA + 330 ser2_tRNA + 30 ser3_tRNA + 120 serV_tRNA + 510 thr1_tRNA + 120 thr2_tRNA + 60 thrU_tRNA + 480 tyr1_tRNA + 450 val1_tRNA + 60 val2_tRNA + 690 val3_tRNA. tl_elo_b3734_30_rib2, no gene assigned.
- 1760 EF-G.GTP + 200 EF-Tu.GTP.ala1-tRNA + 70 EF-Tu.GTP.ala2-tRNA + 100 EF-Tu.GTP.arg1-tRNA + 10 EF-Tu.GTP.argX-tRNA + 60 EF-Tu.GTP.asn1-tRNA + 90 EF-Tu.GTP.asp1-tRNA + 20 EF-Tu.GTP.cysT-tRNA + 50 EF-Tu.GTP.gln1-tRNA + 40 EF-Tu.GTP.gln2-tRNA + 170 EF-Tu.GTP.glu1-tRNA + 80 EF-Tu.GTP.gly1-tRNA + 20 EF-Tu.GTP.hisR-tRNA + 100 EF-Tu.GTP.ile1-tRNA + 80 EF-Tu.GTP.leu1-tRNA + 10 EF-Tu.GTP.leu2-tRNA + 90 EF-Tu.GTP.leuU-tRNA + 80 EF-Tu.GTP.lys1-tRNA + 60 EF-Tu.GTP.met1-tRNA + 60 EF-Tu.GTP.phe1-tRNA + 10 EF-Tu.GTP.pro1-tRNA + 10 EF-Tu.GTP.proL-tRNA + 10 EF-Tu.GTP.proM-tRNA + 10 EF-Tu.GTP.ser1-tRNA + 50 EF-Tu.GTP.ser2-tRNA + 10 EF-Tu.GTP.ser3-tRNA + 10 EF-Tu.GTP.serT-tRNA + 40 EF-Tu.GTP.serV-tRNA + 20 EF-Tu.GTP.thr1-tRNA + 20 EF-Tu.GTP.thr3-tRNA + 10 EF-Tu.GTP.trpT-tRNA + 10 EF-Tu.GTP.tyr1-tRNA + 70 EF-Tu.GTP.val1-tRNA + 40 EF-Tu.GTP.val2-tRNA + 50 EF-Tu.GTP.val3-tRNA + 8800 mg2 + rib_ini_b3735_10 -> rib_70_elo1_b3735_10_cplx. tl_elo_b3735_10_rib1, no gene assigned.
- 1750 H2O + rib_70_elo1_b3735_10_cplx -> 1750 EF-G.GDP + 1750 EF-Tu.GDP + 200 ala1_tRNA + 70 ala2_tRNA + 100 arg1_tRNA + 10 argX_tRNA + 60 asn1_tRNA + 90 asp1_tRNA + 20 cysT_tRNA + 10 fmet_tRNA + 50 gln1_tRNA + 40 gln2_tRNA + 170 glu1_tRNA + 80 gly1_tRNA + 3500 H+ + 20 hisR_tRNA + 100 ile1_tRNA + 80 leu1_tRNA + 10 leu2_tRNA + 90 leuU_tRNA + 80 lys1_tRNA + 60 met1_tRNA + 8800 mg2 + 60 phe1_tRNA + 3500 Phosphate + 10 pro1_tRNA + 10 proL_tRNA + 10 proM_tRNA + rib_70_elo2_b3735_10_cplx + 10 ser1_tRNA + 40 ser2_tRNA + 10 ser3_tRNA + 10 serT_tRNA + 40 serV_tRNA + 20 thr1_tRNA + 20 thr3_tRNA + 10 trpT_tRNA + 10 tyr1_tRNA + 70 val1_tRNA + 40 val2_tRNA + 50 val3_tRNA. tl_elo_b3735_10_rib2, no gene assigned.
- 176 EF-G.GTP + 20 EF-Tu.GTP.ala1-tRNA + 7 EF-Tu.GTP.ala2-tRNA + 10 EF-Tu.GTP.arg1-tRNA + EF-Tu.GTP.argX-tRNA + 6 EF-Tu.GTP.asn1-tRNA + 9 EF-Tu.GTP.asp1-tRNA + 2 EF-Tu.GTP.cysT-tRNA + 5 EF-Tu.GTP.gln1-tRNA + 4 EF-Tu.GTP.gln2-tRNA + 17 EF-Tu.GTP.glu1-tRNA + 8 EF-Tu.GTP.gly1-tRNA + 2 EF-Tu.GTP.hisR-tRNA + 10 EF-Tu.GTP.ile1-tRNA + 8 EF-Tu.GTP.leu1-tRNA + EF-Tu.GTP.leu2-tRNA + 9 EF-Tu.GTP.leuU-tRNA + 8 EF-Tu.GTP.lys1-tRNA + 6 EF-Tu.GTP.met1-tRNA + 6 EF-Tu.GTP.phe1-tRNA + EF-Tu.GTP.pro1-tRNA + EF-Tu.GTP.proL-tRNA + EF-Tu.GTP.proM-tRNA + EF-Tu.GTP.ser1-tRNA + 5 EF-Tu.GTP.ser2-tRNA + EF-Tu.GTP.ser3-tRNA + EF-Tu.GTP.serT-tRNA + 4 EF-Tu.GTP.serV-tRNA + 2 EF-Tu.GTP.thr1-tRNA + 2 EF-Tu.GTP.thr3-tRNA + EF-Tu.GTP.trpT-tRNA + EF-Tu.GTP.tyr1-tRNA + 7 EF-Tu.GTP.val1-tRNA + 4 EF-Tu.GTP.val2-tRNA + 5 EF-Tu.GTP.val3-tRNA + 880 mg2 + rib_ini_b3735_1 -> rib_70_elo1_b3735_1_cplx. tl_elo_b3735_1_rib1, no gene assigned.
- 175 H2O + rib_70_elo1_b3735_1_cplx -> 175 EF-G.GDP + 175 EF-Tu.GDP + 20 ala1_tRNA + 7 ala2_tRNA + 10 arg1_tRNA + argX_tRNA + 6 asn1_tRNA + 9 asp1_tRNA + 2 cysT_tRNA + fmet_tRNA + 5 gln1_tRNA + 4 gln2_tRNA + 17 glu1_tRNA + 8 gly1_tRNA + 350 H+ + 2 hisR_tRNA + 10 ile1_tRNA + 8 leu1_tRNA + leu2_tRNA + 9 leuU_tRNA + 8 lys1_tRNA + 6 met1_tRNA + 880 mg2 + 6 phe1_tRNA + 350 Phosphate + pro1_tRNA + proL_tRNA + proM_tRNA + rib_70_elo2_b3735_1_cplx + ser1_tRNA + 4 ser2_tRNA + ser3_tRNA + serT_tRNA + 4 serV_tRNA + 2 thr1_tRNA + 2 thr3_tRNA + trpT_tRNA + tyr1_tRNA + 7 val1_tRNA + 4 val2_tRNA + 5 val3_tRNA. tl_elo_b3735_1_rib2, no gene assigned.
- 880 EF-G.GTP + 100 EF-Tu.GTP.ala1-tRNA + 35 EF-Tu.GTP.ala2-tRNA + 50 EF-Tu.GTP.arg1-tRNA + 5 EF-Tu.GTP.argX-tRNA + 30 EF-Tu.GTP.asn1-tRNA + 45 EF-Tu.GTP.asp1-tRNA + 10 EF-Tu.GTP.cysT-tRNA + 25 EF-Tu.GTP.gln1-tRNA + 20 EF-Tu.GTP.gln2-tRNA + 85 EF-Tu.GTP.glu1-tRNA + 40 EF-Tu.GTP.gly1-tRNA + 10 EF-Tu.GTP.hisR-tRNA + 50 EF-Tu.GTP.ile1-tRNA + 40 EF-Tu.GTP.leu1-tRNA + 5 EF-Tu.GTP.leu2-tRNA + 45 EF-Tu.GTP.leuU-tRNA + 40 EF-Tu.GTP.lys1-tRNA + 30 EF-Tu.GTP.met1-tRNA + 30 EF-Tu.GTP.phe1-tRNA + 5 EF-Tu.GTP.pro1-tRNA + 5 EF-Tu.GTP.proL-tRNA + 5 EF-Tu.GTP.proM-tRNA + 5 EF-Tu.GTP.ser1-tRNA + 25 EF-Tu.GTP.ser2-tRNA + 5 EF-Tu.GTP.ser3-tRNA + 5 EF-Tu.GTP.serT-tRNA + 20 EF-Tu.GTP.serV-tRNA + 10 EF-Tu.GTP.thr1-tRNA + 10 EF-Tu.GTP.thr3-tRNA + 5 EF-Tu.GTP.trpT-tRNA + 5 EF-Tu.GTP.tyr1-tRNA + 35 EF-Tu.GTP.val1-tRNA + 20 EF-Tu.GTP.val2-tRNA + 25 EF-Tu.GTP.val3-tRNA + 4400 mg2 + rib_ini_b3735_5 -> rib_70_elo1_b3735_5_cplx. tl_elo_b3735_5_rib1, no gene assigned.
- 875 H2O + rib_70_elo1_b3735_5_cplx -> 875 EF-G.GDP + 875 EF-Tu.GDP + 100 ala1_tRNA + 35 ala2_tRNA + 50 arg1_tRNA + 5 argX_tRNA + 30 asn1_tRNA + 45 asp1_tRNA + 10 cysT_tRNA + 5 fmet_tRNA + 25 gln1_tRNA + 20 gln2_tRNA + 85 glu1_tRNA + 40 gly1_tRNA + 1750 H+ + 10 hisR_tRNA + 50 ile1_tRNA + 40 leu1_tRNA + 5 leu2_tRNA + 45 leuU_tRNA + 40 lys1_tRNA + 30 met1_tRNA + 4400 mg2 + 30 phe1_tRNA + 1750 Phosphate + 5 pro1_tRNA + 5 proL_tRNA + 5 proM_tRNA + rib_70_elo2_b3735_5_cplx + 5 ser1_tRNA + 20 ser2_tRNA + 5 ser3_tRNA + 5 serT_tRNA + 20 serV_tRNA + 10 thr1_tRNA + 10 thr3_tRNA + 5 trpT_tRNA + 5 tyr1_tRNA + 35 val1_tRNA + 20 val2_tRNA + 25 val3_tRNA. tl_elo_b3735_5_rib2, no gene assigned.
- 155 EF-G.GTP + 23 EF-Tu.GTP.ala1-tRNA + 8 EF-Tu.GTP.ala2-tRNA + 10 EF-Tu.GTP.arg1-tRNA + 4 EF-Tu.GTP.asn1-tRNA + 8 EF-Tu.GTP.asp1-tRNA + EF-Tu.GTP.cysT-tRNA + 8 EF-Tu.GTP.gln1-tRNA + 2 EF-Tu.GTP.gln2-tRNA + 18 EF-Tu.GTP.glu1-tRNA + 3 EF-Tu.GTP.gly1-tRNA + EF-Tu.GTP.hisR-tRNA + 13 EF-Tu.GTP.ile1-tRNA + 7 EF-Tu.GTP.leu1-tRNA + 6 EF-Tu.GTP.leuU-tRNA + EF-Tu.GTP.leuZ-tRNA + 15 EF-Tu.GTP.lys1-tRNA + 2 EF-Tu.GTP.met1-tRNA + 3 EF-Tu.GTP.phe1-tRNA + EF-Tu.GTP.pro1-tRNA + EF-Tu.GTP.proM-tRNA + 2 EF-Tu.GTP.ser1-tRNA + EF-Tu.GTP.ser3-tRNA + 2 EF-Tu.GTP.serV-tRNA + EF-Tu.GTP.thr1-tRNA + EF-Tu.GTP.thr2-tRNA + EF-Tu.GTP.thrU-tRNA + EF-Tu.GTP.trpT-tRNA + EF-Tu.GTP.tyr1-tRNA + 5 EF-Tu.GTP.val1-tRNA + 2 EF-Tu.GTP.val2-tRNA + 3 EF-Tu.GTP.val3-tRNA + 775 mg2 + rib_ini_b3736_1 -> rib_70_elo1_b3736_1_cplx. tl_elo_b3736_1_rib1, no gene assigned.
- 154 H2O + rib_70_elo1_b3736_1_cplx -> 154 EF-G.GDP + 154 EF-Tu.GDP + 23 ala1_tRNA + 8 ala2_tRNA + 10 arg1_tRNA + 4 asn1_tRNA + 8 asp1_tRNA + cysT_tRNA + fmet_tRNA + 8 gln1_tRNA + 2 gln2_tRNA + 18 glu1_tRNA + 3 gly1_tRNA + 308 H+ + hisR_tRNA + 13 ile1_tRNA + 6 leu1_tRNA + 6 leuU_tRNA + leuZ_tRNA + 15 lys1_tRNA + 2 met1_tRNA + 775 mg2 + 3 phe1_tRNA + 308 Phosphate + pro1_tRNA + proM_tRNA + rib_70_elo2_b3736_1_cplx + 2 ser1_tRNA + ser3_tRNA + 2 serV_tRNA + thr1_tRNA + thr2_tRNA + thrU_tRNA + trpT_tRNA + tyr1_tRNA + 5 val1_tRNA + 2 val2_tRNA + 3 val3_tRNA. tl_elo_b3736_1_rib2, no gene assigned.
- 620 EF-G.GTP + 92 EF-Tu.GTP.ala1-tRNA + 32 EF-Tu.GTP.ala2-tRNA + 40 EF-Tu.GTP.arg1-tRNA + 16 EF-Tu.GTP.asn1-tRNA + 32 EF-Tu.GTP.asp1-tRNA + 4 EF-Tu.GTP.cysT-tRNA + 32 EF-Tu.GTP.gln1-tRNA + 8 EF-Tu.GTP.gln2-tRNA + 72 EF-Tu.GTP.glu1-tRNA + 12 EF-Tu.GTP.gly1-tRNA + 4 EF-Tu.GTP.hisR-tRNA + 52 EF-Tu.GTP.ile1-tRNA + 28 EF-Tu.GTP.leu1-tRNA + 24 EF-Tu.GTP.leuU-tRNA + 4 EF-Tu.GTP.leuZ-tRNA + 60 EF-Tu.GTP.lys1-tRNA + 8 EF-Tu.GTP.met1-tRNA + 12 EF-Tu.GTP.phe1-tRNA + 4 EF-Tu.GTP.pro1-tRNA + 4 EF-Tu.GTP.proM-tRNA + 8 EF-Tu.GTP.ser1-tRNA + 4 EF-Tu.GTP.ser3-tRNA + 8 EF-Tu.GTP.serV-tRNA + 4 EF-Tu.GTP.thr1-tRNA + 4 EF-Tu.GTP.thr2-tRNA + 4 EF-Tu.GTP.thrU-tRNA + 4 EF-Tu.GTP.trpT-tRNA + 4 EF-Tu.GTP.tyr1-tRNA + 20 EF-Tu.GTP.val1-tRNA + 8 EF-Tu.GTP.val2-tRNA + 12 EF-Tu.GTP.val3-tRNA + 3100 mg2 + rib_ini_b3736_4 -> rib_70_elo1_b3736_4_cplx. tl_elo_b3736_4_rib1, no gene assigned.
- 616 H2O + rib_70_elo1_b3736_4_cplx -> 616 EF-G.GDP + 616 EF-Tu.GDP + 92 ala1_tRNA + 32 ala2_tRNA + 40 arg1_tRNA + 16 asn1_tRNA + 32 asp1_tRNA + 4 cysT_tRNA + 4 fmet_tRNA + 32 gln1_tRNA + 8 gln2_tRNA + 72 glu1_tRNA + 12 gly1_tRNA + 1232 H+ + 4 hisR_tRNA + 52 ile1_tRNA + 24 leu1_tRNA + 24 leuU_tRNA + 4 leuZ_tRNA + 60 lys1_tRNA + 8 met1_tRNA + 3100 mg2 + 12 phe1_tRNA + 1232 Phosphate + 4 pro1_tRNA + 4 proM_tRNA + rib_70_elo2_b3736_4_cplx + 8 ser1_tRNA + 4 ser3_tRNA + 8 serV_tRNA + 4 thr1_tRNA + 4 thr2_tRNA + 4 thrU_tRNA + 4 trpT_tRNA + 4 tyr1_tRNA + 20 val1_tRNA + 8 val2_tRNA + 12 val3_tRNA. tl_elo_b3736_4_rib2, no gene assigned.
- 1395 EF-G.GTP + 207 EF-Tu.GTP.ala1-tRNA + 72 EF-Tu.GTP.ala2-tRNA + 90 EF-Tu.GTP.arg1-tRNA + 36 EF-Tu.GTP.asn1-tRNA + 72 EF-Tu.GTP.asp1-tRNA + 9 EF-Tu.GTP.cysT-tRNA + 72 EF-Tu.GTP.gln1-tRNA + 18 EF-Tu.GTP.gln2-tRNA + 162 EF-Tu.GTP.glu1-tRNA + 27 EF-Tu.GTP.gly1-tRNA + 9 EF-Tu.GTP.hisR-tRNA + 117 EF-Tu.GTP.ile1-tRNA + 63 EF-Tu.GTP.leu1-tRNA + 54 EF-Tu.GTP.leuU-tRNA + 9 EF-Tu.GTP.leuZ-tRNA + 135 EF-Tu.GTP.lys1-tRNA + 18 EF-Tu.GTP.met1-tRNA + 27 EF-Tu.GTP.phe1-tRNA + 9 EF-Tu.GTP.pro1-tRNA + 9 EF-Tu.GTP.proM-tRNA + 18 EF-Tu.GTP.ser1-tRNA + 9 EF-Tu.GTP.ser3-tRNA + 18 EF-Tu.GTP.serV-tRNA + 9 EF-Tu.GTP.thr1-tRNA + 9 EF-Tu.GTP.thr2-tRNA + 9 EF-Tu.GTP.thrU-tRNA + 9 EF-Tu.GTP.trpT-tRNA + 9 EF-Tu.GTP.tyr1-tRNA + 45 EF-Tu.GTP.val1-tRNA + 18 EF-Tu.GTP.val2-tRNA + 27 EF-Tu.GTP.val3-tRNA + 6975 mg2 + rib_ini_b3736_9 -> rib_70_elo1_b3736_9_cplx. tl_elo_b3736_9_rib1, no gene assigned.
- 1386 H2O + rib_70_elo1_b3736_9_cplx -> 1386 EF-G.GDP + 1386 EF-Tu.GDP + 207 ala1_tRNA + 72 ala2_tRNA + 90 arg1_tRNA + 36 asn1_tRNA + 72 asp1_tRNA + 9 cysT_tRNA + 9 fmet_tRNA + 72 gln1_tRNA + 18 gln2_tRNA + 162 glu1_tRNA + 27 gly1_tRNA + 2772 H+ + 9 hisR_tRNA + 117 ile1_tRNA + 54 leu1_tRNA + 54 leuU_tRNA + 9 leuZ_tRNA + 135 lys1_tRNA + 18 met1_tRNA + 6975 mg2 + 27 phe1_tRNA + 2772 Phosphate + 9 pro1_tRNA + 9 proM_tRNA + rib_70_elo2_b3736_9_cplx + 18 ser1_tRNA + 9 ser3_tRNA + 18 serV_tRNA + 9 thr1_tRNA + 9 thr2_tRNA + 9 thrU_tRNA + 9 trpT_tRNA + 9 tyr1_tRNA + 45 val1_tRNA + 18 val2_tRNA + 27 val3_tRNA. tl_elo_b3736_9_rib2, no gene assigned.
- 78 EF-G.GTP + 12 EF-Tu.GTP.ala1-tRNA + EF-Tu.GTP.ala2-tRNA + 2 EF-Tu.GTP.arg1-tRNA + 2 EF-Tu.GTP.asn1-tRNA + 3 EF-Tu.GTP.asp1-tRNA + EF-Tu.GTP.gln1-tRNA + EF-Tu.GTP.gln2-tRNA + 2 EF-Tu.GTP.glu1-tRNA + 9 EF-Tu.GTP.gly1-tRNA + EF-Tu.GTP.glyU-tRNA + 8 EF-Tu.GTP.ile1-tRNA + 11 EF-Tu.GTP.leu1-tRNA + EF-Tu.GTP.leuU-tRNA + EF-Tu.GTP.lys1-tRNA + 7 EF-Tu.GTP.met1-tRNA + 4 EF-Tu.GTP.phe1-tRNA + EF-Tu.GTP.pro1-tRNA + 2 EF-Tu.GTP.pro2-tRNA + EF-Tu.GTP.thr2-tRNA + 2 EF-Tu.GTP.tyr1-tRNA + 4 EF-Tu.GTP.val1-tRNA + EF-Tu.GTP.val2-tRNA + EF-Tu.GTP.val3-tRNA + 390 mg2 + rib_ini_b3737_1 -> rib_70_elo1_b3737_1_cplx. tl_elo_b3737_1_rib1, no gene assigned.
- 77 H2O + rib_70_elo1_b3737_1_cplx -> 77 EF-G.GDP + 77 EF-Tu.GDP + 11 ala1_tRNA + ala2_tRNA + 2 arg1_tRNA + 2 asn1_tRNA + 3 asp1_tRNA + fmet_tRNA + gln1_tRNA + gln2_tRNA + 2 glu1_tRNA + 9 gly1_tRNA + glyU_tRNA + 154 H+ + 8 ile1_tRNA + 11 leu1_tRNA + leuU_tRNA + lys1_tRNA + 7 met1_tRNA + 390 mg2 + 4 phe1_tRNA + 154 Phosphate + pro1_tRNA + 2 pro2_tRNA + rib_70_elo2_b3737_1_cplx + thr2_tRNA + 2 tyr1_tRNA + 4 val1_tRNA + val2_tRNA + val3_tRNA. tl_elo_b3737_1_rib2, no gene assigned.
- 156 EF-G.GTP + 24 EF-Tu.GTP.ala1-tRNA + 2 EF-Tu.GTP.ala2-tRNA + 4 EF-Tu.GTP.arg1-tRNA + 4 EF-Tu.GTP.asn1-tRNA + 6 EF-Tu.GTP.asp1-tRNA + 2 EF-Tu.GTP.gln1-tRNA + 2 EF-Tu.GTP.gln2-tRNA + 4 EF-Tu.GTP.glu1-tRNA + 18 EF-Tu.GTP.gly1-tRNA + 2 EF-Tu.GTP.glyU-tRNA + 16 EF-Tu.GTP.ile1-tRNA + 22 EF-Tu.GTP.leu1-tRNA + 2 EF-Tu.GTP.leuU-tRNA + 2 EF-Tu.GTP.lys1-tRNA + 14 EF-Tu.GTP.met1-tRNA + 8 EF-Tu.GTP.phe1-tRNA + 2 EF-Tu.GTP.pro1-tRNA + 4 EF-Tu.GTP.pro2-tRNA + 2 EF-Tu.GTP.thr2-tRNA + 4 EF-Tu.GTP.tyr1-tRNA + 8 EF-Tu.GTP.val1-tRNA + 2 EF-Tu.GTP.val2-tRNA + 2 EF-Tu.GTP.val3-tRNA + 780 mg2 + rib_ini_b3737_2 -> rib_70_elo1_b3737_2_cplx. tl_elo_b3737_2_rib1, no gene assigned.
- 154 H2O + rib_70_elo1_b3737_2_cplx -> 154 EF-G.GDP + 154 EF-Tu.GDP + 22 ala1_tRNA + 2 ala2_tRNA + 4 arg1_tRNA + 4 asn1_tRNA + 6 asp1_tRNA + 2 fmet_tRNA + 2 gln1_tRNA + 2 gln2_tRNA + 4 glu1_tRNA + 18 gly1_tRNA + 2 glyU_tRNA + 308 H+ + 16 ile1_tRNA + 22 leu1_tRNA + 2 leuU_tRNA + 2 lys1_tRNA + 14 met1_tRNA + 780 mg2 + 8 phe1_tRNA + 308 Phosphate + 2 pro1_tRNA + 4 pro2_tRNA + rib_70_elo2_b3737_2_cplx + 2 thr2_tRNA + 4 tyr1_tRNA + 8 val1_tRNA + 2 val2_tRNA + 2 val3_tRNA. tl_elo_b3737_2_rib2, no gene assigned.
- 312 EF-G.GTP + 48 EF-Tu.GTP.ala1-tRNA + 4 EF-Tu.GTP.ala2-tRNA + 8 EF-Tu.GTP.arg1-tRNA + 8 EF-Tu.GTP.asn1-tRNA + 12 EF-Tu.GTP.asp1-tRNA + 4 EF-Tu.GTP.gln1-tRNA + 4 EF-Tu.GTP.gln2-tRNA + 8 EF-Tu.GTP.glu1-tRNA + 36 EF-Tu.GTP.gly1-tRNA + 4 EF-Tu.GTP.glyU-tRNA + 32 EF-Tu.GTP.ile1-tRNA + 44 EF-Tu.GTP.leu1-tRNA + 4 EF-Tu.GTP.leuU-tRNA + 4 EF-Tu.GTP.lys1-tRNA + 28 EF-Tu.GTP.met1-tRNA + 16 EF-Tu.GTP.phe1-tRNA + 4 EF-Tu.GTP.pro1-tRNA + 8 EF-Tu.GTP.pro2-tRNA + 4 EF-Tu.GTP.thr2-tRNA + 8 EF-Tu.GTP.tyr1-tRNA + 16 EF-Tu.GTP.val1-tRNA + 4 EF-Tu.GTP.val2-tRNA + 4 EF-Tu.GTP.val3-tRNA + 1560 mg2 + rib_ini_b3737_4 -> rib_70_elo1_b3737_4_cplx. tl_elo_b3737_4_rib1, no gene assigned.
- 308 H2O + rib_70_elo1_b3737_4_cplx -> 308 EF-G.GDP + 308 EF-Tu.GDP + 44 ala1_tRNA + 4 ala2_tRNA + 8 arg1_tRNA + 8 asn1_tRNA + 12 asp1_tRNA + 4 fmet_tRNA + 4 gln1_tRNA + 4 gln2_tRNA + 8 glu1_tRNA + 36 gly1_tRNA + 4 glyU_tRNA + 616 H+ + 32 ile1_tRNA + 44 leu1_tRNA + 4 leuU_tRNA + 4 lys1_tRNA + 28 met1_tRNA + 1560 mg2 + 16 phe1_tRNA + 616 Phosphate + 4 pro1_tRNA + 8 pro2_tRNA + rib_70_elo2_b3737_4_cplx + 4 thr2_tRNA + 8 tyr1_tRNA + 16 val1_tRNA + 4 val2_tRNA + 4 val3_tRNA. tl_elo_b3737_4_rib2, no gene assigned.
- 4050 EF-G.GTP + 165 EF-Tu.GTP.ala1-tRNA + 90 EF-Tu.GTP.ala2-tRNA + 60 EF-Tu.GTP.arg1-tRNA + 180 EF-Tu.GTP.asn1-tRNA + 120 EF-Tu.GTP.asp1-tRNA + 75 EF-Tu.GTP.gln1-tRNA + 30 EF-Tu.GTP.gln2-tRNA + 120 EF-Tu.GTP.glu1-tRNA + 225 EF-Tu.GTP.gly1-tRNA + 15 EF-Tu.GTP.glyT-tRNA + 15 EF-Tu.GTP.glyU-tRNA + 105 EF-Tu.GTP.hisR-tRNA + 360 EF-Tu.GTP.ile1-tRNA + 15 EF-Tu.GTP.ile2-tRNA + 525 EF-Tu.GTP.leu1-tRNA + 60 EF-Tu.GTP.leu2-tRNA + 45 EF-Tu.GTP.leuU-tRNA + 45 EF-Tu.GTP.leuZ-tRNA + 150 EF-Tu.GTP.lys1-tRNA + 150 EF-Tu.GTP.met1-tRNA + 300 EF-Tu.GTP.phe1-tRNA + 105 EF-Tu.GTP.pro1-tRNA + 45 EF-Tu.GTP.pro2-tRNA + 15 EF-Tu.GTP.proL-tRNA + 60 EF-Tu.GTP.proM-tRNA + 30 EF-Tu.GTP.ser1-tRNA + 45 EF-Tu.GTP.ser2-tRNA + 45 EF-Tu.GTP.ser3-tRNA + 45 EF-Tu.GTP.serT-tRNA + 90 EF-Tu.GTP.serV-tRNA + 45 EF-Tu.GTP.thr1-tRNA + 105 EF-Tu.GTP.thr3-tRNA + 30 EF-Tu.GTP.thrU-tRNA + 105 EF-Tu.GTP.trpT-tRNA + 90 EF-Tu.GTP.tyr1-tRNA + 225 EF-Tu.GTP.val1-tRNA + 45 EF-Tu.GTP.val2-tRNA + 75 EF-Tu.GTP.val3-tRNA + 20250 mg2 + rib_ini_b3738_15 -> rib_70_elo1_b3738_15_cplx. tl_elo_b3738_15_rib1, no gene assigned.
- 4035 H2O + rib_70_elo1_b3738_15_cplx -> 4035 EF-G.GDP + 4035 EF-Tu.GDP + 165 ala1_tRNA + 90 ala2_tRNA + 60 arg1_tRNA + 180 asn1_tRNA + 120 asp1_tRNA + 15 fmet_tRNA + 75 gln1_tRNA + 30 gln2_tRNA + 120 glu1_tRNA + 225 gly1_tRNA + 15 glyT_tRNA + 15 glyU_tRNA + 8070 H+ + 90 hisR_tRNA + 360 ile1_tRNA + 15 ile2_tRNA + 525 leu1_tRNA + 60 leu2_tRNA + 45 leuU_tRNA + 45 leuZ_tRNA + 150 lys1_tRNA + 150 met1_tRNA + 20250 mg2 + 300 phe1_tRNA + 8070 Phosphate + 105 pro1_tRNA + 45 pro2_tRNA + 15 proL_tRNA + 60 proM_tRNA + rib_70_elo2_b3738_15_cplx + 30 ser1_tRNA + 45 ser2_tRNA + 45 ser3_tRNA + 45 serT_tRNA + 90 serV_tRNA + 45 thr1_tRNA + 105 thr3_tRNA + 30 thrU_tRNA + 105 trpT_tRNA + 90 tyr1_tRNA + 225 val1_tRNA + 45 val2_tRNA + 75 val3_tRNA. tl_elo_b3738_15_rib2, no gene assigned.